Fructose and mannose metabolism in an organism or community that the file does not name
Subsystem of S73_minglc_871_04-11-2021 (andreas-wagner-uzh/community-assembly-2022), a genome-scale metabolic model of an organism or community that the file does not name. It holds 4 reactions.
The model file names no subsystems; reactions are grouped by the subsystem or pathway that their identifiers have in BiGG, VMH, KEGG or MetaCyc, so a group may be only a fragment of its pathway.

1. L-rhamno-1,4-lactone lactonohydrolase
   H2O + L-Rhamno-1,4-lactone <=> L-Rhamnonate  (cytosol)

2. D-Sorbitol:(acceptor) 1-oxidoreductase
   L-Sorbose + fadh2 => FAD + sbt-D  (cytosol)

3. alpha-D-Glucose:NADP+ 1-oxidoreductase
   NADP + sbt-D <=> NADPH + H+ + ALPHA-D-GLUCOSE  (cytosol)

4. alpha-D-Glucose aldose-ketose-isomerase
   ALPHA-D-GLUCOSE <=> fru  (cytosol)